Organism: Rattus norvegicus
Category: Metabolic

## Reactions and transport
1. NADH + Dihydroxyacetone phosphate + Hydrogen Ion => NAD + Glycerol 3-phosphate; catalysed by Glycerol-3-phosphate dehydrogenase [NAD(+)], cytoplasmic (Gpd1l)
2. Anteisoheneicosanoyl-CoA + Glycerol 3-phosphate => Coenzyme A + LPA(a-21:0/0:0); catalysed by Glycerol-3-phosphate acyltransferase 2, mitochondrial (Gpat2)
3. Transport: LPA(a-21:0/0:0) [Mitochondrial Outer Membrane] => LPA(a-21:0/0:0) [Endoplasmic Reticulum Membrane]
4. Isohexadecanoyl-CoA + LPA(a-21:0/0:0) => Coenzyme A + PA(a-21:0/i-16:0); catalysed by 1-acylglycerol-3-phosphate O-acyltransferase 1
5. Water + PA(a-21:0/i-16:0) => DG(a-21:0/i-16:0/0:0) + Phosphate; catalysed by Lipin 2
6. Isodocosanoyl-CoA + DG(a-21:0/i-16:0/0:0) => Coenzyme A + TG(a-21:0/i-16:0/i-22:0); catalysed by Diacylglycerol O-acyltransferase (Dgat1)

## Linked pathways
Glycolysis via Dihydroxyacetone phosphate

## Proteins
Glycerol-3-phosphate dehydrogenase [NAD(+)] (Gpd1l, D3ZAP9); Glycerol-3-phosphate acyltransferase 2, mitochondrial (Gpat2, D3ZI76); 1-acylglycerol-3-phosphate O-acyltransferase 1; Lipin 2; Diacylglycerol O-acyltransferase 1 (Dgat1, Q9ERM3)

## Metabolites
Anteisoheneicosanoyl-CoA; Coenzyme A; DG(a-21:0/i-16:0/0:0); Dihydroxyacetone phosphate; Glycerol 3-phosphate; Hydrogen Ion; Isodocosanoyl-CoA; Isohexadecanoyl-CoA; LPA(a-21:0/0:0); NAD; NADH; PA(a-21:0/i-16:0); Phosphate; TG(a-21:0/i-16:0/i-22:0); Water

## Summary
A triglyceride (TG, triacylglycerol, TAG, or triacylglyceride) is an ester derived from glycerol and three fatty acids. Triglycerides are the main constituents of body fat in humans and other animals, as well as vegetable fat. They are also present in the blood to enable the bidirectional transference of adipose fat and blood glucose from the liver, and are a major component of human skin oils (Wikipedia). De novo biosynthesis of triglycerides is also known as the phosphatidic acid pathway, and it is mainly associated with the liver and adipose tissue. All membrane-localized enzymes are coloured dark green in the image. First, dihydroxyacetone phosphate (or glycerone phosphate) from glycolysis is used by the cytosolic enzyme glycerol-3-phosphate dehydrogenase [NAD(+)] to synthesize sn-glycerol 3-phosphate. Second, the mitochondrial outer membrane enzyme glycerol-3-phosphate acyltransferase esterifies an acyl-group to the sn-1 position of sn-glycerol 3-phosphate to form 1-acyl-sn-glycerol 3-phosphate (lysophosphatidic acid or LPA). The next three steps are localized to the endoplasmic reticulum membrane. The enzyme 1-acyl-sn-glycerol-3-phosphate acyltransferase converts LPA into phosphatidic acid (1,2-diacyl-sn-glycerol 3-phosphate) by esterifying an acyl-group to the sn-2 position of the glycerol backbone. Next, magnesium-dependent phosphatidate phosphatase catalyzes the conversion of phosphatidic acid into diacylglycerol. Last, the enzyme diacylglycerol O-acyltransferase synthesizes triacylglycerol from diacylglycerol and a fatty acyl-CoA.

Pathway: De Novo Triacylglycerol Biosynthesis TG(a-21:0/i-16:0/i-22:0) (SMP0106930, PW107971)